# Biosynthesis of secondary metabolites - Pseudomonas brassicacearum DF41 (part 2 of 3)
KEGG pathway pbc01110
Organism: Pseudomonas brassicacearum DF41 (Prokaryotes > Bacteria > other Gammaproteobacteria > Pseudomonas)
The steps and any description are KEGG's general ones. This genome's genes are matched to them by orthology.

[Siroheme biosynthesis, glutamyl-tRNA => siroheme (module M00846, partly present)]
7) Precorrin 2 <=> Sirohydrochlorin. Precorrin 2 + NAD+ <=> Sirohydrochlorin + NADH + H+ (R03947, EC 1.3.1.76). Catalysed by uroporphyrin-III C-methyltransferase / precorrin-2 dehydrogenase / sirohydrochlorin ferrochelatase: CD58_11235.
8) Sirohydrochlorin <=> Siroheme. Siroheme + 2 H+ <=> Fe2+ + Sirohydrochlorin (R02864, EC 4.99.1.4). Catalysed by uroporphyrin-III C-methyltransferase / precorrin-2 dehydrogenase / sirohydrochlorin ferrochelatase: CD58_11235.

[Glyoxylate cycle (module M00012, partly present)]
1) Acetyl-CoA + Oxaloacetate <=> Citrate. Citrate + CoA <=> Acetyl-CoA + H2O + Oxaloacetate (R00351, EC 2.3.3.1, 2.3.3.5). Catalysed by citrate synthase: gltA (CD58_21870); 2-methylcitrate synthase: CD58_20895.
2) Citrate <=> cis-Aconitate. Citrate <=> cis-Aconitate + H2O (R01325, EC 4.2.1.3). Catalysed by aconitate hydratase 2 / 2-methylisocitrate dehydratase: CD58_12600; aconitate hydratase A / 2-methylisocitrate dehydratase: CD58_09630.
3) cis-Aconitate <=> Isocitrate. Isocitrate <=> cis-Aconitate + H2O (R01900, EC 4.2.1.3). Catalysed by aconitate hydratase 2 / 2-methylisocitrate dehydratase: CD58_12600; aconitate hydratase A / 2-methylisocitrate dehydratase: CD58_09630.
4) Isocitrate <=> Glyoxylate. Isocitrate <=> Succinate + Glyoxylate (R00479, EC 4.1.3.1). Catalysed by isocitrate/methylisocitrate lyase: CD58_11115.
5) Acetyl-CoA + Glyoxylate <=> (S)-Malate. (S)-Malate + CoA <=> Acetyl-CoA + H2O + Glyoxylate (R00472, EC 2.3.3.9). Catalysed by malate synthase: CD58_27225.
6) (S)-Malate <=> Oxaloacetate. Reaction R00342. No gene is listed for this step.

[Trehalose biosynthesis, D-glucose-1P => trehalose (module M00565, partly present)]
1) D-Glucose 1-phosphate <=> ADP-glucose. Reaction R00948. No gene is listed for this step.
2) ADP-glucose <=> Amylose. ADP-glucose + Amylose <=> ADP + Amylose (R02421, EC 2.4.1.21). Catalysed by starch synthase: CD58_13360.
3) Amylose <=> Starch (R02110, EC 2.4.1.18). Catalysed by 1,4-alpha-glucan branching enzyme: CD58_19895.
4) Starch <=> Maltodextrin. Starch + n H2O <=> (n+1) Maltodextrin (R11261, EC 3.2.1.68). Catalysed by isoamylase: CD58_13335.
5) Maltodextrin <=> 1-alpha-D-[(1->4)-alpha-D-Glucosyl](n-1)-alpha-D-glucopyranoside (R01824, EC 5.4.99.15). Catalysed by (1->4)-alpha-D-glucan 1-alpha-D-glucosylmutase: CD58_13345.
6) 1-alpha-D-[(1->4)-alpha-D-Glucosyl](n-1)-alpha-D-glucopyranoside <=> alpha,alpha-Trehalose. 1-alpha-D-[(1->4)-alpha-D-Glucosyl](n-1)-alpha-D-glucopyranoside + H2O <=> alpha,alpha-Trehalose + Maltodextrin (R11256, EC 3.2.1.141). Catalysed by maltooligosyltrehalose trehalohydrolase: CD58_13355.

[Ornithine-ammonia cycle (module M00978, partly present)]
1) Ammonia <=> L-Glutamine. ATP + L-Glutamate + Ammonia <=> ADP + Orthophosphate + L-Glutamine (R00253, EC 6.3.1.2). Catalysed by glutamine synthetase: glnA (CD58_01755), CD58_07635, CD58_20150, CD58_22715, CD58_28235, CD58_28245.
2) L-Glutamine <=> Carbamoyl phosphate. 2 ATP + L-Glutamine + HCO3- + H2O <=> 2 ADP + Orthophosphate + L-Glutamate + Carbamoyl phosphate (R00575, EC 6.3.5.5). Catalysed by carbamoyl-phosphate synthase large subunit: carB (CD58_04160); carbamoyl-phosphate synthase small subunit: CD58_04155.
3) Carbamoyl phosphate <=> L-Citrulline. Carbamoyl phosphate + L-Ornithine <=> Orthophosphate + L-Citrulline (R01398, EC 2.1.3.3). Catalysed by ornithine carbamoyltransferase: CD58_06765, CD58_23270.
4) L-Citrulline <=> N-(L-Arginino)succinate. ATP + L-Citrulline + L-Aspartate <=> AMP + Diphosphate + N-(L-Arginino)succinate (R01954, EC 6.3.4.5). Catalysed by argininosuccinate synthase: CD58_23215.
5) N-(L-Arginino)succinate <=> L-Arginine. N-(L-Arginino)succinate <=> Fumarate + L-Arginine (R01086, EC 4.3.2.1). Catalysed by argininosuccinate lyase: CD58_28620.
6) L-Arginine <=> CO2 + Ammonia. Reaction R13308. No gene is listed for this step.

[C10-C20 isoprenoid biosynthesis, bacteria (module M00364, partly present)]
1) Dimethylallyl diphosphate + Isopentenyl diphosphate <=> Geranyl diphosphate. Dimethylallyl diphosphate + Isopentenyl diphosphate <=> Diphosphate + Geranyl diphosphate (R01658, EC 2.5.1.1). Catalysed by geranylgeranyl diphosphate synthase, type II: CD58_26335.
2) Geranyl diphosphate + Isopentenyl diphosphate <=> trans,trans-Farnesyl diphosphate. Geranyl diphosphate + Isopentenyl diphosphate <=> Diphosphate + trans,trans-Farnesyl diphosphate (R02003, EC 2.5.1.10). Catalysed by geranylgeranyl diphosphate synthase, type II: CD58_26335.
3) trans,trans-Farnesyl diphosphate + Isopentenyl diphosphate <=> Geranylgeranyl diphosphate. trans,trans-Farnesyl diphosphate + Isopentenyl diphosphate <=> Diphosphate + Geranylgeranyl diphosphate (R02061, EC 2.5.1.29). Catalysed by geranylgeranyl diphosphate synthase, type II: CD58_26335.

[Further reactions]
  3-Oxo-OPC8-CoA <=> OPC6-CoA. OPC6-CoA + Acetyl-CoA <=> CoA + 3-Oxo-OPC8-CoA (R07891, EC 2.3.1.16). Catalysed by acetyl-CoA acyltransferase: CD58_08555, fadA (CD58_09695).
  3-Oxo-OPC6-CoA <=> OPC4-CoA. OPC4-CoA + Acetyl-CoA <=> CoA + 3-Oxo-OPC6-CoA (R07895, EC 2.3.1.16). Catalysed by acetyl-CoA acyltransferase: CD58_08555, fadA.
  3-Oxo-OPC4-CoA <=> (+)-7-Isojasmonic acid CoA. (+)-7-Isojasmonic acid CoA + Acetyl-CoA <=> CoA + 3-Oxo-OPC4-CoA (R07899, EC 2.3.1.16). Catalysed by acetyl-CoA acyltransferase: CD58_08555, fadA.
  Acetyl-CoA <=> Acetoacetyl-CoA. 2 Acetyl-CoA <=> CoA + Acetoacetyl-CoA (R00238, EC 2.3.1.16, 2.3.1.9). Catalysed by acetyl-CoA C-acetyltransferase: CD58_03375, CD58_14585, CD58_19870, CD58_21145; acetyl-CoA acyltransferase: CD58_08555, fadA.
  (S)-3-Hydroxy-3-methylglutaryl-CoA <=> (R)-Mevalonate. (R)-Mevalonate + CoA + 2 NAD+ <=> (S)-3-Hydroxy-3-methylglutaryl-CoA + 2 NADH + 2 H+ (R02081, EC 1.1.1.88). Catalysed by hydroxymethylglutaryl-CoA reductase: CD58_17890.
  trans-Anhydromevalonate 5-phosphate <=> Isopentenyl phosphate. trans-Anhydromevalonate 5-phosphate <=> Isopentenyl phosphate + CO2 (R12895, EC 4.1.1.126). Catalysed by flavin prenyltransferase: CD58_26055.
  1,4-Dihydroxy-2-naphthoyl-CoA <=> 1,4-Dihydroxy-2-naphthoate. 1,4-Dihydroxy-2-naphthoyl-CoA + H2O <=> 1,4-Dihydroxy-2-naphthoate + CoA (R07262, EC 3.1.2.28). Catalysed by 1,4-dihydroxy-2-naphthoyl-CoA hydrolase: CD58_21730.
  2-Phosphoglycolate <=> Glycolate. 2-Phosphoglycolate + H2O <=> Glycolate + Orthophosphate (R01334, EC 3.1.3.18). Catalysed by phosphoglycolate phosphatase: CD58_00585, CD58_21415, CD58_26900.
  Glycolate + Oxygen <=> Glyoxylate + Hydrogen peroxide (R00475, EC 1.1.3.15). Catalysed by glycolate dehydrogenase FAD-linked subunit: CD58_17715; glycolate dehydrogenase FAD-binding subunit: glcE (CD58_17720); glycolate dehydrogenase iron-sulfur subunit: glcF (CD58_17725).
  Hydrogen peroxide <=> Oxygen. 2 Hydrogen peroxide <=> Oxygen + 2 H2O (R00009, EC 1.11.1.6). Catalysed by catalase: katE (CD58_00150), CD58_20255, CD58_25605, CD58_26535.
  Glyoxylate + L-Glutamate <=> 2-Oxoglutarate + Glycine. Glycine + 2-Oxoglutarate <=> Glyoxylate + L-Glutamate (R00372, EC 2.6.1.-). Catalysed by 2-aminoadipate transaminase: CD58_22055.
  Glycine <=> L-Serine. 5,10-Methylenetetrahydrofolate + Glycine + H2O <=> Tetrahydrofolate + L-Serine (R00945, EC 2.1.2.1). Catalysed by glycine hydroxymethyltransferase: glyA (CD58_25565), glyA (CD58_27370).
  Hydroxypyruvate <=> D-Glycerate. D-Glycerate + NAD+ <=> Hydroxypyruvate + NADH + H+ (R01388, EC 1.1.1.29, 1.1.1.81). Catalysed by glycerate dehydrogenase: CD58_24645; glyoxylate/hydroxypyruvate/2-ketogluconate reductase: CD58_04945; glyoxylate/hydroxypyruvate reductase: CD58_11540.
  Hydroxypyruvate <=> D-Glycerate. D-Glycerate + NADP+ <=> Hydroxypyruvate + NADPH + H+ (R01392, EC 1.1.1.79, 1.1.1.81). Catalysed by glyoxylate/hydroxypyruvate/2-ketogluconate reductase: CD58_04945; glyoxylate/hydroxypyruvate reductase: CD58_11540.
  Glycine <=> Ammonia. Glycine + Tetrahydrofolate + NAD+ <=> 5,10-Methylenetetrahydrofolate + Ammonia + CO2 + NADH + H+ (R01221, EC 1.4.1.27). Catalysed by glycine cleavage system P protein (glycine dehydrogenase): CD58_23365; glycine cleavage system P protein (glycine dehydrogenase) subunit 1: CD58_10770; glycine cleavage system P protein (glycine dehydrogenase) subunit 2: CD58_10775; dihydrolipoyl dehydrogenase: CD58_12185, CD58_21835, CD58_29650; glycine cleavage system T protein (aminomethyltransferase): gcvT (CD58_23375), CD58_28345; glycine cleavage system H protein: CD58_23360, CD58_28340.
  (S)-3-Acetyloctanal <=> 2-Methyl-3-n-amyl-dihydropyrrole. (S)-3-Acetyloctanal + Amino acid <=> 2-Methyl-3-n-amyl-dihydropyrrole + 2-Oxo acid (R11672, EC 2.6.1.-). Catalysed by 3-acetyloctanal aminotransferase: CD58_15635.
  Demethylmenaquinol <=> Menaquinol. Demethylmenaquinol + S-Adenosyl-L-methionine <=> Menaquinol + S-Adenosyl-L-homocysteine (R09736, EC 2.1.1.163). Catalysed by demethylmenaquinone methyltransferase / 2-methoxy-6-polyprenyl-1,4-benzoquinol methylase: ubiE.
  D-Fructose 6-phosphate <=> D-Mannose 6-phosphate. D-Mannose 6-phosphate <=> D-Fructose 6-phosphate (R00772, EC 5.3.1.8). Catalysed by mannose-1-phosphate guanylyltransferase / mannose-6-phosphate isomerase: cpsB (CD58_24360).
  D-Mannose 6-phosphate <=> D-Mannose 1-phosphate (R01818, EC 5.4.2.8). Catalysed by phosphomannomutase / phosphoglucomutase: CD58_28890.
  D-Mannose 1-phosphate <=> GDP-mannose. GTP + D-Mannose 1-phosphate <=> Diphosphate + GDP-mannose (R00885, EC 2.7.7.13). Catalysed by mannose-1-phosphate guanylyltransferase / mannose-6-phosphate isomerase: cpsB.
  L-Galactose <=> L-Galactono-1,4-lactone. L-Galactose + NAD+ <=> L-Galactono-1,4-lactone + NADH + H+ (R07675, EC 1.1.1.122). Catalysed by D-threo-aldose 1-dehydrogenase: CD58_18035.
  Anthraniloyl-CoA <=> 2-Methylquinolin-4-ol. Anthraniloyl-CoA + 2 Malonyl-CoA <=> 2-Methylquinolin-4-ol + 3 CO2 + 3 CoA (R12049, EC 2.3.1.-). Catalysed by acyl carrier protein: CD58_02315, CD58_02320, CD58_21375.
  Indoleglycerol phosphate <=> Indole. Indoleglycerol phosphate <=> Indole + D-Glyceraldehyde 3-phosphate (R02340, EC 4.2.1.20). Catalysed by tryptophan synthase alpha chain: trpA; tryptophan synthase beta chain: CD58_00640.
  L-Methionine <=> S-Adenosyl-L-methionine. Orthophosphate + Diphosphate + S-Adenosyl-L-methionine <=> ATP + L-Methionine + H2O (R00177, EC 2.5.1.6). Catalysed by S-adenosylmethionine synthetase: CD58_27675.
  L-4-Hydroxyphenylglycine + L-Arginine + L-Serine <=> Nocardicin G. 5 ATP + 3 L-4-Hydroxyphenylglycine + L-Arginine + L-Serine + H2O <=> 5 AMP + 5 Diphosphate + Nocardicin G + L-4-Hydroxyphenylglycyl-L-arginine (R10880). Catalysed by MbtH protein: CD58_09285.
  2-[(2-Aminoethylcarbamoyl)methyl]-2-hydroxybutanedioate <=> 2-[(L-Alanin-3-ylcarbamoyl)methyl]-3-(2-aminoethylcarbamoyl)-2-hydroxypropanoate. ATP + 2-[(2-Aminoethylcarbamoyl)methyl]-2-hydroxybutanedioate + L-2,3-Diaminopropanoate <=> AMP + Diphosphate + 2-[(L-Alanin-3-ylcarbamoyl)methyl]-3-(2-aminoethylcarbamoyl)-2-hydroxypropanoate (R12311, EC 6.3.2.55). Catalysed by 2-[(L-alanin-3-ylcarbamoyl)methyl]-3-(2-aminoethylcarbamoyl)-2-hydroxypropanoate/diaminobutyryl-citryl-ethanolamine synthase: CD58_14505.
  2-[(L-Alanin-3-ylcarbamoyl)methyl]-3-(2-aminoethylcarbamoyl)-2-hydroxypropanoate <=> Staphyloferrin B. ATP + 2-[(L-Alanin-3-ylcarbamoyl)methyl]-3-(2-aminoethylcarbamoyl)-2-hydroxypropanoate + 2-Oxoglutarate <=> AMP + Diphosphate + Staphyloferrin B (R12312, EC 6.3.2.56). Catalysed by staphyloferrin B/achromobactin synthase: CD58_14515.
  N6-Hydroxy-L-lysine <=> N6-Acetyl-N6-hydroxy-L-lysine. Acetyl-CoA + N6-Hydroxy-L-lysine <=> CoA + N6-Acetyl-N6-hydroxy-L-lysine (R03168, EC 2.3.1.102). Catalysed by acetyl CoA:N6-hydroxylysine acetyl transferase: CD58_09230.
  Siroheme <=> 12,18-Didecarboxysiroheme. Siroheme <=> 12,18-Didecarboxysiroheme + 2 CO2 (R12000, EC 4.1.1.111). Catalysed by siroheme decarboxylase: CD58_13000, CD58_13005, CD58_13010, CD58_13015.
  L-Arogenate <=> L-Phenylalanine. L-Arogenate <=> L-Phenylalanine + H2O + CO2 (R00691, EC 4.2.1.51, 4.2.1.91). Catalysed by cyclohexadienyl dehydratase: CD58_13905; chorismate mutase / prephenate dehydratase: CD58_08650.
  3-Dehydroshikimate <=> 3,4-Dihydroxybenzoate. 3-Dehydroshikimate <=> 3,4-Dihydroxybenzoate + H2O (R01627, EC 4.2.1.118). Catalysed by 3-dehydroshikimate dehydratase: CD58_25710.
  L-Glutamate + L-Cysteine => gamma-L-Glutamyl-L-cysteine. ATP + L-Glutamate + L-Cysteine <=> ADP + Orthophosphate + gamma-L-Glutamyl-L-cysteine (R00894, EC 6.3.2.2). Catalysed by glutamate---cysteine ligase: CD58_01295.
  trans,trans-Farnesyl diphosphate <=> di-trans,poly-cis-Undecaprenyl diphosphate. trans,trans-Farnesyl diphosphate + 8 Isopentenyl diphosphate <=> di-trans,poly-cis-Undecaprenyl diphosphate + 8 Diphosphate (R06447, EC 2.5.1.31). Catalysed by undecaprenyl diphosphate synthase: CD58_06070.
  trans,trans-Farnesyl diphosphate <=> all-trans-Octaprenyl diphosphate. trans,trans-Farnesyl diphosphate + 5 Isopentenyl diphosphate <=> all-trans-Octaprenyl diphosphate + 5 Diphosphate (R09248, EC 2.5.1.90). Catalysed by octaprenyl-diphosphate synthase: CD58_25500.
  Acyl-carrier protein + Malonyl-CoA <=> Malonyl-[acyl-carrier protein]. Malonyl-CoA + Acyl-carrier protein <=> CoA + Malonyl-[acyl-carrier protein] (R01626, EC 2.3.1.39). Catalysed by [acyl-carrier-protein] S-malonyltransferase: CD58_21385.
  Acetyl-CoA <=> Malonyl-CoA. ATP + Acetyl-CoA + HCO3- <=> ADP + Orthophosphate + Malonyl-CoA (R00742, EC 6.4.1.2). Catalysed by acetyl-CoA carboxylase, biotin carboxylase subunit: CD58_03280; acetyl-CoA carboxylase carboxyl transferase subunit alpha: CD58_06130; acetyl-CoA carboxylase carboxyl transferase subunit beta: CD58_10145; acetyl-CoA carboxylase biotin carboxyl carrier protein: CD58_03285.
  Acetaldehyde <=> Acetate. Acetaldehyde + NAD+ + H2O <=> Acetate + NADH + H+ (R00710, EC 1.2.1.3). Catalysed by aldehyde dehydrogenase (NAD+): CD58_10870, CD58_11455, CD58_18735.
  Acetate <=> Acetyl-CoA. ATP + Acetate + CoA <=> AMP + Diphosphate + Acetyl-CoA (R00235, EC 6.2.1.1). Catalysed by acetyl-CoA synthetase: CD58_14575, CD58_22860, CD58_25235.
  Propanoyl-CoA + Acetyl-CoA <=> 2-Methylacetoacetyl-CoA. Propanoyl-CoA + Acetyl-CoA <=> CoA + 2-Methylacetoacetyl-CoA (R00927, EC 2.3.1.16). Catalysed by acetyl-CoA acyltransferase: CD58_08555, fadA.
  cis-beta-D-Glucosyl-2-hydroxycinnamate <=> cis-2-Hydroxycinnamate. cis-beta-D-Glucosyl-2-hydroxycinnamate + H2O <=> cis-2-Hydroxycinnamate + D-Glucose (R04998, EC 3.2.1.21). Catalysed by beta-glucosidase: CD58_07240.
  Acetaldehyde <=> Acetate. Acetaldehyde + NADP+ + H2O <=> Acetate + NADPH + H+ (R00711, EC 1.2.1.-). Catalysed by aldehyde dehydrogenase: CD58_26070.
  Malonyl-CoA <=> Dodecanoyl-[acyl-carrier protein]. Malonyl-CoA + Acetyl-CoA <=> Dodecanoyl-[acyl-carrier protein] (R11671). Catalysed by 3-oxoacyl-[acyl-carrier protein] reductase: CD58_01260, fabG (CD58_02240), CD58_02360, CD58_02365, fabG (CD58_03370), CD58_13770, CD58_17665, CD58_20950, fabG (CD58_21380), fabG (CD58_23145); enoyl-[acyl-carrier protein] reductase I: CD58_12685; [acyl-carrier-protein] S-malonyltransferase: CD58_21385.
  4-Hydroxybenzoyl-CoA <=> 4-Hydroxybenzoate. 4-Hydroxybenzoyl-CoA + H2O <=> 4-Hydroxybenzoate + CoA (R01301, EC 3.1.2.23). Catalysed by 4-hydroxybenzoyl-CoA thioesterase: CD58_23505.
  L-Aspartate <=> Oxaloacetate. L-Aspartate + 2-Oxoglutarate <=> Oxaloacetate + L-Glutamate (R00355, EC 2.6.1.1). Catalysed by aspartate aminotransferase: CD58_08085.
  Oxaloacetate <=> Phosphoenolpyruvate. ATP + Oxaloacetate <=> ADP + Phosphoenolpyruvate + CO2 (R00341, EC 4.1.1.49). Catalysed by phosphoenolpyruvate carboxykinase (ATP): CD58_01350.
  Pyruvate <=> Phosphoenolpyruvate. ATP + Pyruvate + H2O <=> AMP + Phosphoenolpyruvate + Orthophosphate (R00199, EC 2.7.9.2). Catalysed by pyruvate, water dikinase: CD58_09295.
  Pyruvate <=> Phosphoenolpyruvate. ATP + Pyruvate <=> ADP + Phosphoenolpyruvate (R00200, EC 2.7.1.40). Catalysed by pyruvate kinase: CD58_23740.
  Pyruvate <=> Acetyl-CoA. Pyruvate + CoA + NAD+ <=> Acetyl-CoA + CO2 + NADH + H+ (R00209, EC 1.2.1.104). Catalysed by pyruvate dehydrogenase E1 component: aceE (CD58_02500), CD58_03905, aceE (CD58_05185); dihydrolipoyl dehydrogenase: CD58_12185, CD58_21835, CD58_29650; pyruvate dehydrogenase E2 component (dihydrolipoyllysine-residue acetyltransferase): CD58_02495, CD58_13995.
  4-Coumarate <=> 4-Hydroxystyrene. 4-Coumarate <=> 4-Hydroxystyrene + CO2 (R02952, EC 4.1.1.102). Catalysed by flavin prenyltransferase: CD58_26055.
  Feruloyl-CoA <=> 4-Hydroxy-3-methoxyphenyl-beta-hydroxypropanoyl-CoA. Feruloyl-CoA + H2O <=> 4-Hydroxy-3-methoxyphenyl-beta-hydroxypropanoyl-CoA (R05772, EC 4.1.2.61). Catalysed by feruloyl-CoA hydratase/lyase: CD58_14285.
  4-Hydroxy-3-methoxyphenyl-beta-hydroxypropanoyl-CoA <=> 4-Hydroxy-3-methoxy-benzaldehyde. 4-Hydroxy-3-methoxyphenyl-beta-hydroxypropanoyl-CoA <=> 4-Hydroxy-3-methoxy-benzaldehyde + Acetyl-CoA (R05773, EC 4.1.2.61). Catalysed by feruloyl-CoA hydratase/lyase: CD58_14285.
  Sinapyl alcohol <=> Syringyl lignin (R03919, EC 1.11.1.21). Catalysed by catalase-peroxidase: CD58_03735.
  Dopamine <=> 3,4-Dihydroxyphenylacetaldehyde. Dopamine + H2O + Oxygen <=> 3,4-Dihydroxyphenylacetaldehyde + Ammonia + Hydrogen peroxide (R04300, EC 1.4.3.4). Catalysed by monoamine oxidase: CD58_27760.
  4-Hydroxyphenylglyoxylate <=> L-4-Hydroxyphenylglycine. 4-Hydroxyphenylglyoxylate + L-Tyrosine <=> L-4-Hydroxyphenylglycine + 3-(4-Hydroxyphenyl)pyruvate (R06626, EC 2.6.1.103). Catalysed by (S)-3,5-dihydroxyphenylglycine transaminase: CD58_21635.
  L-Tyrosine <=> 3-(4-Hydroxyphenyl)pyruvate. L-Tyrosine + 2-Oxoglutarate <=> 3-(4-Hydroxyphenyl)pyruvate + L-Glutamate (R00734, EC 2.6.1.1, 2.6.1.57, 2.6.1.9). Catalysed by aspartate aminotransferase: CD58_08085; histidinol-phosphate aminotransferase: CD58_04680, CD58_08655, CD58_18930; aromatic-amino-acid transaminase: CD58_10030.
  Coniferyl alcohol <=> Guaiacyl lignin (R02596, EC 1.11.1.21). Catalysed by catalase-peroxidase: CD58_03735.
  4-Coumaryl alcohol <=> p-Hydroxyphenyl lignin (R04007, EC 1.11.1.21). Catalysed by catalase-peroxidase: CD58_03735.
  Dimethylallyl diphosphate <=> tRNA containing 6-isopentenyladenosine. Dimethylallyl diphosphate + tRNA adenine <=> Diphosphate + tRNA containing 6-isopentenyladenosine (R01122, EC 2.5.1.75). Catalysed by tRNA dimethylallyltransferase: miaA (CD58_02810).
  Dimethylallyl diphosphate <=> 1-Hydroxy-2-methyl-2-butenyl 4-diphosphate. Dimethylallyl diphosphate + 2 Oxidized ferredoxin + H2O <=> 1-Hydroxy-2-methyl-2-butenyl 4-diphosphate + 2 Reduced ferredoxin + 2 H+ (R08210, EC 1.17.7.4). Catalysed by 4-hydroxy-3-methylbut-2-en-1-yl diphosphate reductase: ispH.
  Menaquinone <=> Menaquinol. Menaquinone + H+ + NADH <=> Menaquinol + NAD+ (R02964, EC 1.6.5.2). Catalysed by NAD(P)H dehydrogenase (quinone): CD58_14375; NAD(P)H dehydrogenase (quinone): CD58_22575.
  2,3-Dihydroxybenzoate <=> Enterochelin. 6 ATP + 3 2,3-Dihydroxybenzoate + 3 L-Serine <=> Enterochelin + 6 AMP + 6 Diphosphate (R07644, EC 6.3.2.14). Catalysed by enterobactin synthetase component D / holo-[acyl-carrier protein] synthase: CD58_22640.
  Isochorismate <=> Salicylate. Isochorismate <=> Salicylate + Pyruvate (R06602, EC 4.2.99.21). Catalysed by isochorismate pyruvate lyase: CD58_16445.
  Phylloquinol <=> Phylloquinone. Phylloquinone + NADH + H+ <=> Phylloquinol + NAD+ (R03816, EC 1.6.5.2). Catalysed by NAD(P)H dehydrogenase (quinone): CD58_14375; NAD(P)H dehydrogenase (quinone): CD58_22575.
  L-Valine <=> 3-Methyl-2-oxobutanoic acid. L-Valine + Pyruvate <=> 3-Methyl-2-oxobutanoic acid + L-Alanine (R01215, EC 2.6.1.66). Catalysed by alanine-synthesizing transaminase: CD58_09055.
  L-Valine <=> 3-Methyl-2-oxobutanoic acid. L-Valine + H2O + NAD+ <=> 3-Methyl-2-oxobutanoic acid + Ammonia + NADH + H+ (R01434, EC 1.4.1.9). Catalysed by leucine dehydrogenase: CD58_04900.
  L-Isoleucine <=> (S)-3-Methyl-2-oxopentanoic acid. L-Isoleucine + NAD+ + H2O <=> (S)-3-Methyl-2-oxopentanoic acid + Ammonia + NADH + H+ (R02196, EC 1.4.1.9). Catalysed by leucine dehydrogenase: CD58_04900.
  2-Oxoglutarate <=> Succinyl-CoA. 2-Oxoglutarate + CoA + NAD+ <=> Succinyl-CoA + CO2 + NADH + H+ (R08549, EC 1.2.1.105). Catalysed by 2-oxoglutarate dehydrogenase E1 component: CD58_21845; dihydrolipoyl dehydrogenase: CD58_12185, CD58_21835, CD58_29650; 2-oxoglutarate dehydrogenase E2 component (dihydrolipoamide succinyltransferase): CD58_21840.
  L-Glutamate <=> 2-Oxoglutarate. 2 L-Glutamate + NADP+ <=> L-Glutamine + 2-Oxoglutarate + NADPH + H+ (R00114, EC 1.4.1.13). Catalysed by glutamate synthase (NADPH) large chain: gltB (CD58_02135); glutamate synthase (NADPH) small chain: CD58_02140.
  L-Glutamate <=> L-Glutamyl 5-phosphate. ATP + L-Glutamate <=> ADP + L-Glutamyl 5-phosphate (R00239, EC 2.7.2.11). Catalysed by glutamate 5-kinase: CD58_25480.
  L-Glutamate <=> N-Acetyl-L-glutamate. Acetyl-CoA + L-Glutamate <=> CoA + N-Acetyl-L-glutamate (R00259, EC 2.3.1.1). Catalysed by glutamate N-acetyltransferase / amino-acid N-acetyltransferase: argJ (CD58_23610); amino-acid N-acetyltransferase: CD58_28295.
  N-Acetyl-L-glutamate <=> N-Acetyl-L-glutamate 5-phosphate. ATP + N-Acetyl-L-glutamate <=> ADP + N-Acetyl-L-glutamate 5-phosphate (R02649, EC 2.7.2.8). Catalysed by acetylglutamate kinase: CD58_28895.
  L-Glutamate + L-Aspartate 4-semialdehyde <=> 2-Oxoglutarate + L-2,4-Diaminobutanoate (R06977, EC 2.6.1.76). Catalysed by diaminobutyrate-2-oxoglutarate transaminase: CD58_09280, CD58_14485, CD58_16070.
  Uroporphyrinogen I <=> Coproporphyrinogen I. Uroporphyrinogen I <=> Coproporphyrinogen I + 4 CO2 (R04972, EC 4.1.1.37). Catalysed by uroporphyrinogen decarboxylase: hemE.
  Protoporphyrin <=> Magnesium protoporphyrin. ATP + Protoporphyrin + Magnesium cation + H2O <=> ADP + Orthophosphate + Magnesium protoporphyrin + 2 H+ (R03877, EC 6.6.1.1). Catalysed by magnesium chelatase subunit I: CD58_19585.
  Heme <=> Heme O. Heme + H2O + trans,trans-Farnesyl diphosphate <=> Heme O + Diphosphate (R07411, EC 2.5.1.141). Catalysed by heme o synthase: CD58_00490, CD58_05005.
  Heme O <=> Heme A. Heme O + H2O + 2 Acceptor <=> Heme A + 2 Reduced acceptor (R07412, EC 1.17.99.9). Catalysed by heme a synthase: CD58_00495.
  Heme <=> Biliverdin-IX-delta. Heme + 3 Reduced acceptor + 3 Oxygen <=> Biliverdin-IX-delta + CO + Fe2+ + 3 Acceptor + 3 H2O (R11816, EC 1.14.99.58). Catalysed by heme oxygenase (biliverdin-IX-beta and delta-forming): CD58_23140.
  3-Phospho-D-glycerate <=> 3-Phospho-D-glyceroyl phosphate. ATP + 3-Phospho-D-glycerate <=> ADP + 3-Phospho-D-glyceroyl phosphate (R01512, EC 2.7.2.3). Catalysed by phosphoglycerate kinase: CD58_27655.
  3-Phospho-D-glycerate <=> 3-Phosphonooxypyruvate. 3-Phospho-D-glycerate + NAD+ <=> 3-Phosphonooxypyruvate + NADH + H+ (R01513, EC 1.1.1.95). Catalysed by D-3-phosphoglycerate dehydrogenase / 2-oxoglutarate reductase: CD58_01180.
  Glycine <=> Hydrogen cyanide. Glycine + 2 Acceptor <=> Hydrogen cyanide + CO2 + 2 Reduced acceptor (R05704, EC 1.4.99.5). Catalysed by hydrogen cyanide synthase HcnA: CD58_12305; hydrogen cyanide synthase HcnB: CD58_12310; hydrogen cyanide synthase HcnC: CD58_12315.
  L-Serine <=> Pyruvate. L-Serine <=> Pyruvate + Ammonia (R00220, EC 4.3.1.17, 4.3.1.19). Catalysed by L-serine dehydratase: CD58_23370, CD58_27520; threonine dehydratase: CD58_01145, eutB (CD58_05085), CD58_13670, CD58_16945.
  L-Serine <=> O-Phospho-L-serine. O-Phospho-L-serine + H2O <=> L-Serine + Orthophosphate (R00582, EC 3.1.3.3). Catalysed by phosphoserine phosphatase: CD58_02735; phosphoserine / homoserine phosphotransferase: thrH.
  O-Phospho-L-serine <=> 3-Phosphonooxypyruvate. O-Phospho-L-serine + 2-Oxoglutarate <=> 3-Phosphonooxypyruvate + L-Glutamate (R04173, EC 2.6.1.52). Catalysed by phosphoserine aminotransferase: CD58_08645.
  L-Cystathionine <=> L-Homocysteine. L-Cystathionine + H2O <=> L-Homocysteine + Ammonia + Pyruvate (R01286, EC 4.4.1.13). Catalysed by cysteine-S-conjugate beta-lyase: CD58_19000; cysteine-S-conjugate beta-lyase: CD58_15015.
  L-Homocysteine <=> L-Methionine. 5-Methyltetrahydrofolate + L-Homocysteine <=> Tetrahydrofolate + L-Methionine (R00946, EC 2.1.1.13). Catalysed by 5-methyltetrahydrofolate--homocysteine methyltransferase: CD58_19635.
  2-(2'-Methylthio)ethylmalic acid <=> 3-(2'-Methylthio)ethylmalic acid (R08620, EC 4.2.1.170). Catalysed by 3-isopropylmalate/(R)-2-methylmalate dehydratase large subunit: CD58_10100.
  2-Oxo-5-methylthiopentanoic acid <=> Homomethionine. 2-Oxo-5-methylthiopentanoic acid + L-Amino acid <=> Homomethionine + 2-Oxo acid (R08622, EC 2.6.1.-). Catalysed by branched-chain amino acid aminotransferase: CD58_12180.
  L-Homocysteine <=> L-Methionine. 5-Methyltetrahydropteroyltri-L-glutamate + L-Homocysteine <=> Tetrahydropteroyltri-L-glutamate + L-Methionine (R04405, EC 2.1.1.14). Catalysed by 5-methyltetrahydropteroyltriglutamate--homocysteine methyltransferase: CD58_24920.
  D-Glycerate <=> 2-Phospho-D-glycerate. D-Glycerate + ATP <=> 2-Phospho-D-glycerate + ADP (R08572, EC 2.7.1.165). Catalysed by glycerate 2-kinase: CD58_12055.
  2-Phospho-D-glycerate <=> Phosphoenolpyruvate. 2-Phospho-D-glycerate <=> Phosphoenolpyruvate + H2O (R00658, EC 4.2.1.11). Catalysed by enolase 1/2/3: eno (CD58_06155).
  2-Phospho-D-glycerate <=> 3-Phospho-D-glycerate (R01518, EC 5.4.2.12). Catalysed by 2,3-bisphosphoglycerate-independent phosphoglycerate mutase: CD58_01700.
  Ammonia <=> Carbamoyl phosphate. ATP + Ammonia + HCO3- <=> ADP + Carbamoyl phosphate + H2O (R00150, EC 2.7.2.2). Catalysed by carbamate kinase: CD58_06760.
  Ammonia <=> L-Glutamine. L-Glutamine + H2O <=> L-Glutamate + Ammonia (R00256, EC 3.5.1.2, 3.5.1.38, 6.3.5.5). Catalysed by glutaminase: CD58_19775; carbamoyl-phosphate synthase large subunit: carB; carbamoyl-phosphate synthase small subunit: CD58_04155; glutamin-(asparagin-)ase: CD58_10640.
  L-Proline <=> (S)-1-Pyrroline-5-carboxylate. L-Proline + NAD+ <=> (S)-1-Pyrroline-5-carboxylate + NADH + H+ (R01248, EC 1.5.1.2). Catalysed by pyrroline-5-carboxylate reductase: CD58_10930, CD58_27950.
  L-Proline <=> (S)-1-Pyrroline-5-carboxylate. L-Proline + NADP+ <=> (S)-1-Pyrroline-5-carboxylate + NADPH + H+ (R01251, EC 1.5.1.2). Catalysed by pyrroline-5-carboxylate reductase: CD58_10930, CD58_27950.
  L-Proline <=> (S)-1-Pyrroline-5-carboxylate. L-Proline + Quinone <=> (S)-1-Pyrroline-5-carboxylate + Hydroquinone (R01253, EC 1.5.5.2). Catalysed by proline dehydrogenase: CD58_03605; RHH-type transcriptional regulator, proline utilization regulon repressor / proline dehydrogenase / delta 1-pyrroline-5-carboxylate dehydrogenase: putA (CD58_02445).
  ATP + Glycerol <=> ADP + sn-Glycerol 3-phosphate (R00847, EC 2.7.1.30). Catalysed by glycerol kinase: glpK (CD58_23295).
  Links D-Glyceraldehyde and D-Glycerate. D-Glyceraldehyde + NAD+ + H2O <=> D-Glycerate + NADH + H+ (R01752, EC 1.2.1.3). Catalysed by aldehyde dehydrogenase (NAD+): CD58_10870, CD58_11455, CD58_18735.
  Links Triacylglycerol and 1,2-Diacyl-sn-glycerol. Triacylglycerol + H2O <=> 1,2-Diacyl-sn-glycerol + Fatty acid (R02250, EC 3.1.1.3). Catalysed by triacylglycerol lipase: CD58_03070, CD58_19445.
  CDP-diacylglycerol <=> Phosphatidylserine. CDP-diacylglycerol + L-Serine <=> CMP + Phosphatidylserine (R01800, EC 2.7.8.8). Catalysed by CDP-diacylglycerol---serine O-phosphatidyltransferase: pssA (CD58_14545); CDP-diacylglycerol---serine O-phosphatidyltransferase: CD58_25080.
  Phosphatidylserine <=> Phosphatidylethanolamine. Phosphatidylserine <=> Phosphatidylethanolamine + CO2 (R02055, EC 4.1.1.65). Catalysed by phosphatidylserine decarboxylase: CD58_02745.
  Phosphatidate <=> CDP-diacylglycerol. CTP + Phosphatidate <=> Diphosphate + CDP-diacylglycerol (R01799, EC 2.7.7.41). Catalysed by phosphatidate cytidylyltransferase: CD58_06075.
  Phosphatidate <=> 1-Acyl-sn-glycerol 3-phosphate. Phosphatidate + CoA <=> 1-Acyl-sn-glycerol 3-phosphate + Acyl-CoA (R02241, EC 2.3.1.51). Catalysed by 1-acyl-sn-glycerol-3-phosphate acyltransferase: CD58_00040, CD58_21125.
  1,2-Diacyl-sn-glycerol <=> Phosphatidate. ATP + 1,2-Diacyl-sn-glycerol <=> ADP + Phosphatidate (R02240, EC 2.7.1.107). Catalysed by diacylglycerol kinase (ATP): CD58_06375.
  ADP <=> ATP. ATP + NDP <=> ADP + Nucleoside triphosphate (R00331, EC 2.7.4.6). Catalysed by nucleoside-diphosphate kinase: CD58_05450.
